One subsystem of EMBL GEMs Phocaeicola abscessus CCUG 55929, a genome-scale metabolic model of Phocaeicola abscessus CCUG 55929: 9 reactions and 7 genes.
The model file names no subsystems; reactions are grouped by the subsystem or pathway that their identifiers have in BiGG, VMH, KEGG or MetaCyc, so a group may be only a fragment of its pathway.

1. Calcium transport via ABC system, EC 3.6.3.8
   ATP [cytosol] + H2O [cytosol] + Calcium [extracellular space] => ADP [cytosol] + Calcium [cytosol] + H+ [cytosol] + Phosphate [cytosol]
   Genes: BN102_RS01135 [WP_019207211_1]

2. Cytochrome oxidase bd (ubiquinol-8: 2 protons)
   2 H+ [cytosol] + 0.5 O2 [cytosol] + Ubiquinol-8 [cytosol] => H2O [cytosol] + Ubiquinone-8 [cytosol] + 2 H+ [extracellular space]
   Genes: BN102_RS09130 [WP_021311384_1] and BN102_RS09125 [WP_036787853_1]

3. Cytochrome oxidase bd (menaquinol-8: 2 protons) (periplasm)
   2 H+ [cytosol] + Menaquinol 8 [cytosol] + 0.5 O2 [cytosol] => H2O [cytosol] + Menaquinone 8 [cytosol] + 2 H+ [periplasm]
   Genes: BN102_RS09130 [WP_021311384_1] and BN102_RS09125 [WP_036787853_1]

4. Cytochrome oxidase bd (ubiquinol-8: 2 protons) (periplasm)
   2 H+ [cytosol] + 0.5 O2 [cytosol] + Ubiquinol-8 [cytosol] => H2O [cytosol] + Ubiquinone-8 [cytosol] + 2 H+ [periplasm]
   Genes: BN102_RS09130 [WP_021311384_1] and BN102_RS09125 [WP_036787853_1]

5. L-Lactate dehydrogenase (ubiquinone), EC 1.1.2.3
   L-Lactate + Ubiquinone-8 => Pyruvate + Ubiquinol-8  (cytosol)

6. NAD transhydrogenase, EC 1.6.1.3
   NAD+ + NADPH => NADH + NADP+  (cytosol)
   Genes: WP_019207051.1 and BN102_RS00345 [WP_019207053_1]

7. NAD(P) transhydrogenase, EC 1.6.1.1
   NADH [cytosol] + NADP+ [cytosol] + 2 H+ [extracellular space] => 2 H+ [cytosol] + NAD+ [cytosol] + NADPH [cytosol]
   Genes: WP_019207051.1 and BN102_RS00345 [WP_019207053_1]

8. NAD(P) transhydrogenase (periplasm), EC 1.6.1.1
   NADH [cytosol] + NADP+ [cytosol] + 2 H+ [periplasm] => 2 H+ [cytosol] + NAD+ [cytosol] + NADPH [cytosol]
   Genes: WP_019207051.1 and BN102_RS00345 [WP_019207053_1]

9. Thioredoxin reductase (NADPH), EC 1.8.1.9
   H+ + NADPH + Oxidized thioredoxin => NADP+ + Reduced thioredoxin  (cytosol)
   Genes: trxA [WP_019208590_1] or trxB [WP_083867236_1] or (trxA [WP_019208590_1] and trxB [WP_083867236_1])

Genes: BN102_RS01135, BN102_RS09130, BN102_RS09125, WP_019207051.1, BN102_RS00345, trxA, trxB

Subsystem: Oxidative Phosphorylation